Reactions with no subsystem in Streptococcus sobrinus NIDR 6715 7
Subsystem of AGORA2 Streptococcus sobrinus NIDR 6715 7, a genome-scale metabolic model of Streptococcus sobrinus NIDR 6715 7, version 2.01. It holds 2 reactions and 5 genes.

reaction | equation | compartment | EC | gene rule | PMID
ATPS4: ATP synthase (four protons for one ATP) | ADP [cytosol] + 4 H+ [extracellular space] + phosphate [cytosol] → ATP [cytosol] + H2O [cytosol] + 3 H+ [cytosol] | several | 3.6.3.14 | DLJ51_RS06285 and DLJ51_RS06270 and DLJ51_RS06280 and DLJ51_RS06265 and unknown genes and DLJ51_RS06275 and unknown genes | -
bio1 | 0.0030965 10-Formyltetrahydrofolate + 0.0030965 2-Demethylmenaquinone 8 + 0.0030965 5-Methyltetrahydrofolate + 0.0030965 acyl carrier protein + 0.025011 Peptidoglycan polymer (n subunits) + 0.0030965 Adenosylcobalamin + 0.42793 L-alanine + 0.0030965 S-Adenosyl-L-methionine + 0.2467 L-arginine + 0.20083 L-asparagine + 0.20083 L-aspartate + 40.1102 ATP + 0.0030965 calcium(2+) + 0.0030965 Chloride + 0.010648 cardiolipin (tetraoctadecanoyl, n-C18:0) + 0.010648 cardiolipin (14-methyl-hexadecanoyl, anteiso-C17) + 0.010648 cardiolipin (15-methyl-hexadecanoyl, iso-C17) + 0.0030965 CoA + 0.0030965 Co2+ + 0.084104 CTP + 0.0030965 Cu2+ + 0.076147 L-cysteine + 0.018041 dATP + 0.014003 dCTP + 0.014003 dGTP + DNA replication + 0.018041 dTTP + 0.0030965 FAD + 0.0030965 Fe2+ + 0.0030965 Fe3+ + 0.21909 L-glutamine + 0.21909 L-glutamate + 0.50987 Glycine + 0.001806 glycerol teichoic acid (n=45), linked, unsubstituted + 0.001806 glycerol teichoic acid (n=45), linked, D-ala substituted + 0.001806 glycerol teichoic acid (n=45), linked, glucose substituted + 0.0030965 Reduced glutathione + 0.13541 GTP + 35.5403 H2O + 0.079264 L-histidine + 0.2418 L-isoleucine + 0.0030965 potassium + 0.37539 L-leucine + 0.28544 L-lysine + 0.1278 L-methionine + 0.0030965 magnesium + 0.0030965 Mn2+ + 0.0030965 Menaquinone 8 + 0.0030965 NAD+ + 0.0030965 NADP+ + 0.010648 phosphatidylethanolamine (dioctadecanoyl, n-C18:0) + 0.010648 Phosphatidylethanolamine (14-methyl-hexadecanoyl, anteiso-C17) + 0.010648 Phosphatidylethanolamine (15-methyl-hexadecanoyl, iso-C17) + 0.010648 Phosphatidylglycerol (dioctadecanoyl, n-C18:0) + 0.010648 Phosphatidylglycerol (14-methyl-hexadecanoyl, anteiso-C17) + 0.010648 Phosphatidylglycerol (15-methyl-hexadecanoyl, iso-C17) + 0.15452 L-phenylalanine + 0.0030965 Protoheme + 0.18435 L-proline + Protein biosynthesis + 0.0030965 Putrescine + 0.0030965 Pyridoxal 5-phosphate + 0.0030965 Ubiquinone-8 + 0.0030965 Riboflavin + RNA transcription + 0.17946 L-serine + 0.0030965 Siroheme + 0.0030965 sulfate + 0.0030965 Spermidine + 0.001885 minor teichoic acid (acetylgalactosamine glucose phosphate, n=30) + 0.0030965 5,6,7,8-Tetrahydrofolate + 0.0030965 Thiamine diphosphate + 0.21107 L-threonine + 0.047202 L-tryptophan + 0.12068 L-tyrosine + 0.025011 Undecaprenyl diphosphate + 0.090832 UTP + 0.35223 L-valine + 0.0030965 Zinc → 0.025011 Peptidoglycan polymer (n-1 subunits) + 40 ADP + 0.0030965 apoprotein + Produced biomass + 0.0030965 Cobinamide + 0.0030965 5,6-Dimethylbenzimidazole + 40 H+ + 39.9969 phosphate + 0.48461 Diphosphate | cytosol | - | - | -

Genes: DLJ51_RS06285, DLJ51_RS06270, DLJ51_RS06280, DLJ51_RS06265, DLJ51_RS06275